# Biosynthesis of secondary metabolites - Meiothermus taiwanensis (part 3 of 3)
KEGG pathway mtai01110
Organism: Meiothermus taiwanensis (Prokaryotes > Bacteria > Deinococcota > Meiothermus)
Projected from a reference pathway through KEGG orthologs, so not all of it need apply to this organism.

Further reactions
* L-Proline <=> (S)-1-Pyrroline-5-carboxylate. L-Proline + NADP+ <=> (S)-1-Pyrroline-5-carboxylate + NADPH + H+ (R01251, EC 1.5.1.2). Catalysed by pyrroline-5-carboxylate reductase: Mtai_v1c16300.
* L-Proline <=> (S)-1-Pyrroline-5-carboxylate. L-Proline + Quinone <=> (S)-1-Pyrroline-5-carboxylate + Hydroquinone (R01253, EC 1.5.5.2). Catalysed by proline dehydrogenase: Mtai_v1c22470.
* ATP + Glycerol <=> ADP + sn-Glycerol 3-phosphate (R00847, EC 2.7.1.30). Catalysed by glycerol kinase: Mtai_v1c03610.
* Links 1-Acylglycerol and Glycerol. 1-Acylglycerol + H2O <=> Glycerol + Fatty acid (R01351, EC 3.1.1.23). Catalysed by acylglycerol lipase: Mtai_v1c03090.
* Links D-Glyceraldehyde and D-Glycerate. D-Glyceraldehyde + NAD+ + H2O <=> D-Glycerate + NADH + H+ (R01752, EC 1.2.1.3). Catalysed by aldehyde dehydrogenase (NAD+): Mtai_v1c21630.
* Phosphatidate <=> CDP-diacylglycerol. CTP + Phosphatidate <=> Diphosphate + CDP-diacylglycerol (R01799, EC 2.7.7.41). Catalysed by phosphatidate cytidylyltransferase: Mtai_v1c11750.
* Phosphatidate <=> 1-Acyl-sn-glycerol 3-phosphate. Phosphatidate + CoA <=> 1-Acyl-sn-glycerol 3-phosphate + Acyl-CoA (R02241, EC 2.3.1.51). Catalysed by 1-acyl-sn-glycerol-3-phosphate acyltransferase: Mtai_v1c01400.
* 1,2-Diacyl-sn-glycerol <=> Phosphatidate. ATP + 1,2-Diacyl-sn-glycerol <=> ADP + Phosphatidate (R02240, EC 2.7.1.107). Catalysed by diacylglycerol kinase (ATP): Mtai_v1c11360.
* ADP <=> ATP. ATP + NDP <=> ADP + Nucleoside triphosphate (R00331, EC 2.7.4.6). Catalysed by nucleoside-diphosphate kinase: Mtai_v1c26580.
* L-Glutamate 5-semialdehyde <=> L-Glutamyl 5-phosphate. L-Glutamate 5-semialdehyde + Orthophosphate + NADP+ <=> L-Glutamyl 5-phosphate + NADPH + H+ (R03313, EC 1.2.1.41). Catalysed by glutamate-5-semialdehyde dehydrogenase: Mtai_v1c18700.
* N-Acetyl-L-glutamate 5-semialdehyde <=> N-Acetyl-L-glutamate 5-phosphate. N-Acetyl-L-glutamate 5-semialdehyde + Orthophosphate + NADP+ <=> N-Acetyl-L-glutamate 5-phosphate + NADPH + H+ (R03443, EC 1.2.1.38). Catalysed by N-acetyl-gamma-glutamyl-phosphate reductase: Mtai_v1c01640.
* S-Adenosylmethioninamine + Putrescine <=> Spermidine. S-Adenosylmethioninamine + Putrescine <=> 5'-Methylthioadenosine + Spermidine (R01920, EC 2.5.1.16). Catalysed by spermidine synthase: Mtai_v1c13930.
* sn-Glycerol 3-phosphate <=> Glycerone phosphate. sn-Glycerol 3-phosphate + NAD+ <=> Glycerone phosphate + NADH + H+ (R00842, EC 1.1.1.94). Catalysed by glycerol-3-phosphate dehydrogenase (NAD(P)+): Mtai_v1c05620.
* sn-Glycerol 3-phosphate <=> Glycerone phosphate. sn-Glycerol 3-phosphate + NADP+ <=> Glycerone phosphate + NADPH + H+ (R00844, EC 1.1.1.94). Catalysed by glycerol-3-phosphate dehydrogenase (NAD(P)+): Mtai_v1c05620.
* sn-Glycerol 3-phosphate <=> Glycerone phosphate. sn-Glycerol 3-phosphate + FAD <=> Glycerone phosphate + FADH2 (R00848, EC 1.1.5.3). Catalysed by glycerol-3-phosphate dehydrogenase: Mtai_v1c02000.
* sn-Glycerol 3-phosphate <=> 1-Acyl-sn-glycerol 3-phosphate. Acyl phosphate + sn-Glycerol 3-phosphate <=> 1-Acyl-sn-glycerol 3-phosphate + Orthophosphate (R12241, EC 2.3.1.275). Catalysed by acyl phosphate:glycerol-3-phosphate acyltransferase: Mtai_v1c04990, Mtai_v1c20850, Mtai_v1c23020.
* D-Ribulose 5-phosphate <=> D-Xylulose 5-phosphate (R01529, EC 5.1.3.1). Catalysed by ribulose-phosphate 3-epimerase: Mtai_v1c02190.
* 2-Polyprenyl-6-methoxy-1,4-benzoquinone <=> 2-Polyprenyl-3-methyl-6-methoxy-1,4-benzoquinone. 2-Polyprenyl-6-methoxy-1,4-benzoquinone + S-Adenosyl-L-methionine <=> 2-Polyprenyl-3-methyl-6-methoxy-1,4-benzoquinone + S-Adenosyl-L-homocysteine (R08774). Catalysed by demethylmenaquinone methyltransferase / 2-methoxy-6-polyprenyl-1,4-benzoquinol methylase: Mtai_v1c13080.
* D-Fructose 6-phosphate <=> D-Fructose 1,6-bisphosphate. ATP + D-Fructose 6-phosphate <=> ADP + D-Fructose 1,6-bisphosphate (R00756, EC 2.7.1.11). Catalysed by 6-phosphofructokinase 1: Mtai_v1c03330, Mtai_v1c29410.
* D-Fructose 1,6-bisphosphate <=> Glycerone phosphate + D-Glyceraldehyde 3-phosphate (R01068, EC 4.1.2.13). Catalysed by fructose-bisphosphate aldolase, class II: Mtai_v1c02200; fructose-bisphosphate aldolase, class I: Mtai_v1c29350.
* D-Glyceraldehyde 3-phosphate <=> Glycerone phosphate (R01015, EC 5.3.1.1). Catalysed by triosephosphate isomerase (TIM): Mtai_v1c14490.
* D-Glyceraldehyde 3-phosphate <=> 3-Phospho-D-glyceroyl phosphate. D-Glyceraldehyde 3-phosphate + Orthophosphate + NAD+ <=> 3-Phospho-D-glyceroyl phosphate + NADH + H+ (R01061, EC 1.2.1.12, 1.2.1.59). Catalysed by glyceraldehyde 3-phosphate dehydrogenase (phosphorylating): Mtai_v1c06960; glyceraldehyde-3-phosphate dehydrogenase (NAD(P)+) (phosphorylating): Mtai_v1c29420.
* D-Glyceraldehyde 3-phosphate <=> 3-Phospho-D-glyceroyl phosphate. D-Glyceraldehyde 3-phosphate + Orthophosphate + NADP+ <=> 3-Phospho-D-glyceroyl phosphate + NADPH + H+ (R01063, EC 1.2.1.59). Catalysed by glyceraldehyde-3-phosphate dehydrogenase (NAD(P)+) (phosphorylating): Mtai_v1c29420.
* D-Glyceraldehyde 3-phosphate + D-Fructose 6-phosphate <=> D-Erythrose 4-phosphate + D-Xylulose 5-phosphate. D-Fructose 6-phosphate + D-Glyceraldehyde 3-phosphate <=> D-Erythrose 4-phosphate + D-Xylulose 5-phosphate (R01067, EC 2.2.1.1). Catalysed by transketolase: Mtai_v1c11500.
* D-Glyceraldehyde 3-phosphate + Sedoheptulose 7-phosphate <=> D-Xylulose 5-phosphate + D-Ribose 5-phosphate. Sedoheptulose 7-phosphate + D-Glyceraldehyde 3-phosphate <=> D-Ribose 5-phosphate + D-Xylulose 5-phosphate (R01641, EC 2.2.1.1). Catalysed by transketolase: Mtai_v1c11500.
* D-Ribose 5-phosphate <=> 5-Phospho-alpha-D-ribose 1-diphosphate. ATP + D-Ribose 5-phosphate <=> AMP + 5-Phospho-alpha-D-ribose 1-diphosphate (R01049, EC 2.7.6.1). Catalysed by ribose-phosphate pyrophosphokinase: Mtai_v1c07870, Mtai_v1c18960.
* D-Ribose 5-phosphate <=> D-Ribulose 5-phosphate (R01056, EC 5.3.1.6). Catalysed by ribose 5-phosphate isomerase A: Mtai_v1c16260.
* D-Glyceraldehyde 3-phosphate + Sedoheptulose 7-phosphate <=> D-Erythrose 4-phosphate + D-Fructose 6-phosphate. Sedoheptulose 7-phosphate + D-Glyceraldehyde 3-phosphate <=> D-Erythrose 4-phosphate + D-Fructose 6-phosphate (R08575, EC 2.2.1.2). Catalysed by transaldolase: Mtai_v1c16140.
* D-Fructose 6-phosphate <=> D-Fructose 1,6-bisphosphate. D-Fructose 1,6-bisphosphate + H2O <=> D-Fructose 6-phosphate + Orthophosphate (R00762, EC 3.1.3.11). Catalysed by fructose-1,6-bisphosphatase II: Mtai_v1c13220.
* L-2-Aminoadipate <=> 2-Oxoadipate. L-2-Aminoadipate + 2-Oxoglutarate <=> 2-Oxoadipate + L-Glutamate (R01939, EC 2.6.1.39). Catalysed by 2-aminoadipate transaminase: Mtai_v1c06450, Mtai_v1c19000.
* 2-Oxoadipate <=> Glutaryl-CoA. 2-Oxoadipate + CoA + NAD+ <=> Glutaryl-CoA + CO2 + NADH + H+ (R01933, EC 1.2.1.-). Catalysed by dihydrolipoyl dehydrogenase: pdhD, Mtai_v1c14270; 2-oxoglutarate dehydrogenase E2 component (dihydrolipoamide succinyltransferase): Mtai_v1c14260.
* Glutaryl-CoA <=> Crotonoyl-CoA. Glutaryl-CoA + Electron-transferring flavoprotein <=> Crotonoyl-CoA + Reduced electron-transferring flavoprotein + CO2 (R02488, EC 1.3.8.6). Catalysed by glutaryl-CoA dehydrogenase: Mtai_v1c22060.
* Indole <=> L-Tryptophan. L-Serine + Indole <=> L-Tryptophan + H2O (R00674, EC 4.2.1.20). Catalysed by tryptophan synthase alpha chain: Mtai_v1c14570; tryptophan synthase beta chain: Mtai_v1c14580.
* S-Adenosyl-L-methionine <=> S-Adenosylmethioninamine. S-Adenosyl-L-methionine + H+ <=> S-Adenosylmethioninamine + CO2 (R00178, EC 4.1.1.50). Catalysed by S-adenosylmethionine decarboxylase: Mtai_v1c05870, Mtai_v1c13940.
* L-Arginine <=> Urea + L-Ornithine. L-Arginine + H2O <=> L-Ornithine + Urea (R00551, EC 3.5.3.1). Catalysed by arginase: Mtai_v1c21860.
* L-Arginine <=> Agmatine. L-Arginine <=> Agmatine + CO2 (R00566, EC 4.1.1.19). Catalysed by arginine decarboxylase: Mtai_v1c02540.
* Agmatine <=> Putrescine. Agmatine + H2O <=> Putrescine + Urea (R01157, EC 3.5.3.11). Catalysed by agmatinase: Mtai_v1c18450, Mtai_v1c19020.
* Agmatine <=> N-Carbamoylputrescine. Agmatine + H2O <=> N-Carbamoylputrescine + Ammonia (R01416, EC 3.5.3.12). Catalysed by agmatine deiminase: Mtai_v1c00510.
* Prephenate <=> 3-(4-Hydroxyphenyl)pyruvate. Prephenate + NAD+ <=> 3-(4-Hydroxyphenyl)pyruvate + CO2 + NADH + H+ (R01728, EC 1.3.1.12). Catalysed by prephenate dehydrogenase: Mtai_v1c08810.
* Isocitrate <=> Oxalosuccinate. Isocitrate + NADP+ <=> Oxalosuccinate + NADPH + H+ (R01899, EC 1.1.1.42). Catalysed by isocitrate dehydrogenase: Mtai_v1c14640.
* Oxalosuccinate <=> 2-Oxoglutarate. Oxalosuccinate <=> 2-Oxoglutarate + CO2 (R00268, EC 1.1.1.42). Catalysed by isocitrate dehydrogenase: Mtai_v1c14640.
* (S)-Malate <=> Fumarate. (S)-Malate <=> Fumarate + H2O (R01082, EC 4.2.1.2). Catalysed by fumarate hydratase, class II: Mtai_v1c13340.
* D-Glucose 1-phosphate <=> alpha-D-Glucose 6-phosphate (R00959, EC 5.4.2.2). Catalysed by phosphoglucomutase: Mtai_v1c09340.
* alpha-D-Glucose 6-phosphate <=> beta-D-Glucose 6-phosphate (R02739, EC 5.3.1.9). Catalysed by glucose-6-phosphate isomerase: Mtai_v1c02970.
* alpha-D-Glucose 6-phosphate <=> beta-D-Fructose 6-phosphate (R02740, EC 5.3.1.9). Catalysed by glucose-6-phosphate isomerase: Mtai_v1c02970.
* alpha-D-Glucose 6-phosphate <=> D-Fructose 6-phosphate (R13199, EC 5.3.1.9). Catalysed by glucose-6-phosphate isomerase: Mtai_v1c02970.
* D-Glucose 1-phosphate <=> D-Glucose 6-phosphate (R08639, EC 5.4.2.2). Catalysed by phosphoglucomutase: Mtai_v1c09340.
* D-Glucose 6-phosphate <=> D-Glucose. ATP + D-Glucose <=> ADP + D-Glucose 6-phosphate (R00299, EC 2.7.1.2). Catalysed by glucokinase: Mtai_v1c04290.
* D-Glucose 6-phosphate <=> D-Fructose 6-phosphate (R00771, EC 5.3.1.9). Catalysed by glucose-6-phosphate isomerase: Mtai_v1c02970.
* 1D-myo-Inositol 3-phosphate <=> myo-Inositol. 1D-myo-Inositol 3-phosphate + H2O <=> myo-Inositol + Orthophosphate (R01187, EC 3.1.3.25). Catalysed by myo-inositol-1(or 4)-monophosphatase: Mtai_v1c00950.
* myo-Inositol <=> 2,4,6/3,5-Pentahydroxycyclohexanone. myo-Inositol + NAD+ <=> 2,4,6/3,5-Pentahydroxycyclohexanone + NADH + H+ (R01183, EC 1.1.1.18). Catalysed by myo-inositol 2-dehydrogenase / D-chiro-inositol 1-dehydrogenase: Mtai_v1c12590.
* Starch <=> D-Glucose 1-phosphate. Starch + Orthophosphate <=> Amylose + D-Glucose 1-phosphate (R02111, EC 2.4.1.1). Catalysed by glycogen phosphorylase: Mtai_v1c19410, Mtai_v1c29370; 4-alpha-glucanotransferase: Mtai_v1c18010.
* Starch <=> Maltose + Dextrin. Starch <=> Dextrin + Maltose (R02112, EC 3.2.1.133). Catalysed by cyclomaltodextrinase / maltogenic alpha-amylase / neopullulanase: Mtai_v1c01940, Mtai_v1c08920.
* Maltodextrin <=> Maltose. Maltodextrin + H2O <=> Maltose (R11262, EC 3.2.1.133). Catalysed by cyclomaltodextrinase / maltogenic alpha-amylase / neopullulanase: Mtai_v1c01940, Mtai_v1c08920.
* L-Homoserine <=> O-Succinyl-L-homoserine. Succinyl-CoA + L-Homoserine <=> CoA + O-Succinyl-L-homoserine (R01777, EC 2.3.1.46). Catalysed by homoserine O-acetyltransferase/O-succinyltransferase: Mtai_v1c12490.
* O-Succinyl-L-homoserine <=> Succinate + L-Cystathionine. O-Succinyl-L-homoserine + L-Cysteine <=> L-Cystathionine + Succinate (R03260, EC 2.5.1.48). Catalysed by cystathionine gamma-synthase: Mtai_v1c00500.
* Succinate <=> Succinyl-CoA. ATP + Succinate + CoA <=> ADP + Orthophosphate + Succinyl-CoA (R00405, EC 6.2.1.5). Catalysed by succinyl-CoA synthetase alpha subunit: Mtai_v1c16080; succinyl-CoA synthetase beta subunit: Mtai_v1c16070.
* Succinate <=> Fumarate. Quinone + Succinate <=> Hydroquinone + Fumarate (R02164, EC 1.3.5.1). Catalysed by succinate dehydrogenase flavoprotein subunit: Mtai_v1c05850; succinate dehydrogenase iron-sulfur subunit: Mtai_v1c05840.
* L-Threonine <=> Glycine. L-Threonine <=> Glycine + Acetaldehyde (R00751, EC 4.1.2.48). Catalysed by threonine aldolase: Mtai_v1c27160.
* L-Threonine <=> 2-Oxobutanoate. L-Threonine <=> 2-Oxobutanoate + Ammonia (R00996, EC 4.3.1.19). Catalysed by threonine dehydratase: Mtai_v1c01800, Mtai_v1c23160.
* Penicillin <=> 6-Aminopenicillanate. Penicillin + H2O <=> Carboxylate + 6-Aminopenicillanate (R02170, EC 3.5.1.11). Catalysed by penicillin G amidase: Mtai_v1c08400, Mtai_v1c08520.
* Fe-coproporphyrin III <=> Coproporphyrin III. Fe-coproporphyrin III + 2 H+ <=> Coproporphyrin III + Fe2+ (R11329, EC 4.99.1.9). Catalysed by protoporphyrin/coproporphyrin ferrochelatase: Mtai_v1c15710.
* Aminofructose 6-phosphate <=> Iminoerythrose 4-phosphate. Aminofructose 6-phosphate + D-Ribose 5-phosphate <=> Iminoerythrose 4-phosphate + Sedoheptulose 7-phosphate (R06590, EC 2.2.1.1). Catalysed by transketolase: Mtai_v1c11500.
* AMP <=> ADP. ATP + AMP <=> 2 ADP (R00127, EC 2.7.4.3). Catalysed by adenylate kinase: Mtai_v1c05390.
* IMP <=> 1-(5'-Phosphoribosyl)-5-formamido-4-imidazolecarboxamide. IMP + H2O <=> 1-(5'-Phosphoribosyl)-5-formamido-4-imidazolecarboxamide (R01127, EC 3.5.4.10). Catalysed by phosphoribosylaminoimidazolecarboxamide formyltransferase / IMP cyclohydrolase: Mtai_v1c10260.
* IMP <=> Xanthosine 5'-phosphate. IMP + NAD+ + H2O <=> Xanthosine 5'-phosphate + NADH + H+ (R01130, EC 1.1.1.205). Catalysed by IMP dehydrogenase: Mtai_v1c22070.
* Xanthosine 5'-phosphate <=> Xanthine. Xanthosine 5'-phosphate + Diphosphate <=> Xanthine + 5-Phospho-alpha-D-ribose 1-diphosphate (R02142, EC 2.4.2.8). Catalysed by hypoxanthine phosphoribosyltransferase: Mtai_v1c23550.
* Xanthosine 5'-phosphate <=> Xanthosine. Xanthosine 5'-phosphate + H2O <=> Xanthosine + Orthophosphate (R02719, EC 3.1.3.5). Catalysed by 5'/3'-nucleotidase: Mtai_v1c17170, Mtai_v1c18420; 5'-nucleotidase / UDP-sugar diphosphatase: Mtai_v1c22520.
* Xanthosine <=> Xanthine. Xanthosine + Orthophosphate <=> Xanthine + alpha-D-Ribose 1-phosphate (R02297, EC 2.4.2.1). Catalysed by purine-nucleoside phosphorylase: Mtai_v1c12550; purine-nucleoside phosphorylase: Mtai_v1c01610.
* Sulfate <=> Adenylyl sulfate. ATP + Sulfate <=> Diphosphate + Adenylyl sulfate (R00529, EC 2.7.7.4). Catalysed by sulfate adenylyltransferase: Mtai_v1c21800.
* L-Asparagine <=> L-Aspartate. ATP + L-Aspartate + L-Glutamine + H2O <=> AMP + Diphosphate + L-Asparagine + L-Glutamate (R00578, EC 6.3.5.4). Catalysed by asparagine synthase (glutamine-hydrolysing): Mtai_v1c25050, Mtai_v1c25070.
* 5-Phosphoribosylamine <=> 5-Phospho-alpha-D-ribose 1-diphosphate. 5-Phosphoribosylamine + Diphosphate + L-Glutamate <=> L-Glutamine + 5-Phospho-alpha-D-ribose 1-diphosphate + H2O (R01072, EC 2.4.2.14). Catalysed by amidophosphoribosyltransferase: Mtai_v1c07680.
* L-Leucine <=> 4-Methyl-2-oxopentanoate. L-Leucine + 2-Oxoglutarate <=> 4-Methyl-2-oxopentanoate + L-Glutamate (R01090, EC 2.6.1.42). Catalysed by branched-chain amino acid aminotransferase: Mtai_v1c26670.
* Butanoyl-CoA <=> Crotonoyl-CoA. Butanoyl-CoA + FAD <=> FADH2 + Crotonoyl-CoA (R01175, EC 1.3.8.7). Catalysed by acyl-CoA dehydrogenase: Mtai_v1c04910, Mtai_v1c18470.
* alpha-D-Glucose <=> beta-D-Glucose (R01602, EC 5.1.3.3). Catalysed by aldose 1-epimerase: Mtai_v1c13740.
* beta-D-Glucose <=> beta-D-Glucose 6-phosphate. ATP + beta-D-Glucose <=> ADP + beta-D-Glucose 6-phosphate (R01600, EC 2.7.1.2). Catalysed by glucokinase: Mtai_v1c04290.
* Apo-[acyl-carrier protein] <=> Acyl-carrier protein. CoA + Apo-[acyl-carrier protein] <=> Adenosine 3',5'-bisphosphate + Acyl-carrier protein (R01625, EC 2.7.8.7). Catalysed by holo-[acyl-carrier protein] synthase: Mtai_v1c16680.
* alpha-D-Glucose <=> alpha-D-Glucose 6-phosphate. ATP + alpha-D-Glucose <=> ADP + alpha-D-Glucose 6-phosphate (R01786, EC 2.7.1.2). Catalysed by glucokinase: Mtai_v1c04290.
* Homoisocitrate <=> 2-Oxoadipate. Homoisocitrate + NAD+ <=> 2-Oxoadipate + CO2 + NADH + H+ (R01934, EC 1.1.1.87). Catalysed by homoisocitrate dehydrogenase: Mtai_v1c23390.
* Prunasin <=> Mandelonitrile. Prunasin + H2O <=> Mandelonitrile + D-Glucose (R02558, EC 3.2.1.21). Catalysed by beta-glucosidase: Mtai_v1c18610, Mtai_v1c25580.
* Prunasin <=> Amygdalin. Prunasin + D-Glucose <=> Amygdalin + H2O (R02985, EC 3.2.1.21). Catalysed by beta-glucosidase: Mtai_v1c18610, Mtai_v1c25580.
* (S)-3-Hydroxybutanoyl-CoA <=> Crotonoyl-CoA. (S)-3-Hydroxybutanoyl-CoA <=> Crotonoyl-CoA + H2O (R03026, EC 4.2.1.150, 4.2.1.17). Catalysed by enoyl-CoA hydratase: Mtai_v1c11640; short-chain-enoyl-CoA hydratase: Mtai_v1c07840.
* (S)-2-Methylbutanoyl-CoA <=> 2-Methylbut-2-enoyl-CoA. (S)-2-Methylbutanoyl-CoA + Acceptor <=> 2-Methylbut-2-enoyl-CoA + Reduced acceptor (R03172, EC 1.3.8.7). Catalysed by acyl-CoA dehydrogenase: Mtai_v1c04910, Mtai_v1c18470.
* Links (S)-2-Methylbutanoyl-CoA and CoA. (S)-2-Methylbutanoyl-CoA + Enzyme N6-(dihydrolipoyl)lysine <=> CoA + [Dihydrolipoyllysine-residue (2-methylpropanoyl)transferase] S-(2-methylbutanoyl)dihydrolipoyllysine (R03174, EC 2.3.1.168). Catalysed by 2-oxoisovalerate dehydrogenase E2 component (dihydrolipoyl transacylase): pdhC (Mtai_v1c07460).
* 5-Phosphoribosylamine <=> 5'-Phosphoribosylglycinamide. ATP + 5-Phosphoribosylamine + Glycine <=> ADP + Orthophosphate + 5'-Phosphoribosylglycinamide (R04144, EC 6.3.4.13). Catalysed by phosphoribosylamine---glycine ligase: Mtai_v1c00930.
* 5'-Phosphoribosylglycinamide <=> 5'-Phosphoribosyl-N-formylglycinamide. 10-Formyltetrahydrofolate + 5'-Phosphoribosylglycinamide <=> Tetrahydrofolate + 5'-Phosphoribosyl-N-formylglycinamide (R04325, EC 2.1.2.2). Catalysed by phosphoribosylglycinamide formyltransferase 1: Mtai_v1c00920.
* 5'-Phosphoribosyl-N-formylglycinamide <=> 2-(Formamido)-N1-(5'-phosphoribosyl)acetamidine. ATP + 5'-Phosphoribosyl-N-formylglycinamide + L-Glutamine + H2O <=> ADP + Orthophosphate + 2-(Formamido)-N1-(5'-phosphoribosyl)acetamidine + L-Glutamate (R04463, EC 6.3.5.3). Catalysed by phosphoribosylformylglycinamidine synthase subunit PurS: purL (Mtai_v1c07720); phosphoribosylformylglycinamidine synthase subunit PurQ / glutaminase: purL; phosphoribosylformylglycinamidine synthase subunit PurL: purL (Mtai_v1c07690).
* 2-(Formamido)-N1-(5'-phosphoribosyl)acetamidine <=> Aminoimidazole ribotide. ATP + 2-(Formamido)-N1-(5'-phosphoribosyl)acetamidine <=> ADP + Orthophosphate + Aminoimidazole ribotide (R04208, EC 6.3.3.1). Catalysed by phosphoribosylformylglycinamidine cyclo-ligase: Mtai_v1c00470.
* Aminoimidazole ribotide <=> 5-Carboxyamino-1-(5-phospho-D-ribosyl)imidazole. ATP + Aminoimidazole ribotide + HCO3- <=> ADP + Orthophosphate + 5-Carboxyamino-1-(5-phospho-D-ribosyl)imidazole (R07404, EC 6.3.4.18). Catalysed by 5-(carboxyamino)imidazole ribonucleotide synthase: Mtai_v1c17870.
* 5-Carboxyamino-1-(5-phospho-D-ribosyl)imidazole <=> 1-(5-Phospho-D-ribosyl)-5-amino-4-imidazolecarboxylate (R07405, EC 5.4.99.18). Catalysed by 5-(carboxyamino)imidazole ribonucleotide mutase: Mtai_v1c17880.
* 1-(5-Phospho-D-ribosyl)-5-amino-4-imidazolecarboxylate <=> 1-(5'-Phosphoribosyl)-5-amino-4-(N-succinocarboxamide)-imidazole. ATP + 1-(5-Phospho-D-ribosyl)-5-amino-4-imidazolecarboxylate + L-Aspartate <=> ADP + Orthophosphate + 1-(5'-Phosphoribosyl)-5-amino-4-(N-succinocarboxamide)-imidazole (R04591, EC 6.3.2.6). Catalysed by phosphoribosylaminoimidazole-succinocarboxamide synthase: purC (Mtai_v1c07730).
* 1-(5'-Phosphoribosyl)-5-amino-4-(N-succinocarboxamide)-imidazole <=> 1-(5'-Phosphoribosyl)-5-amino-4-imidazolecarboxamide. 1-(5'-Phosphoribosyl)-5-amino-4-(N-succinocarboxamide)-imidazole <=> Fumarate + 1-(5'-Phosphoribosyl)-5-amino-4-imidazolecarboxamide (R04559, EC 4.3.2.2). Catalysed by adenylosuccinate lyase: Mtai_v1c07740.
* 1-(5'-Phosphoribosyl)-5-amino-4-imidazolecarboxamide <=> 1-(5'-Phosphoribosyl)-5-formamido-4-imidazolecarboxamide. 10-Formyltetrahydrofolate + 1-(5'-Phosphoribosyl)-5-amino-4-imidazolecarboxamide <=> Tetrahydrofolate + 1-(5'-Phosphoribosyl)-5-formamido-4-imidazolecarboxamide (R04560, EC 2.1.2.3). Catalysed by phosphoribosylaminoimidazolecarboxamide formyltransferase / IMP cyclohydrolase: Mtai_v1c10260.
* (2S,3S)-3-Hydroxy-2-methylbutanoyl-CoA <=> 2-Methylbut-2-enoyl-CoA. (2S,3S)-3-Hydroxy-2-methylbutanoyl-CoA <=> 2-Methylbut-2-enoyl-CoA + H2O (R04204, EC 4.2.1.17). Catalysed by enoyl-CoA hydratase: Mtai_v1c11640.
* Homoisocitrate <=> (Z)-But-1-ene-1,2,4-tricarboxylate. Homoisocitrate <=> (Z)-But-1-ene-1,2,4-tricarboxylate + H2O (R04371, EC 4.2.1.114). Catalysed by methanogen homoaconitase large subunit: Mtai_v1c23270; methanogen homoaconitase small subunit: Mtai_v1c23260.
* 2-Octaprenyl-6-methoxy-1,4-benzoquinone <=> 2-Octaprenyl-3-methyl-6-methoxy-1,4-benzoquinone. 2-Octaprenyl-6-methoxy-1,4-benzoquinone + S-Adenosyl-L-methionine <=> 2-Octaprenyl-3-methyl-6-methoxy-1,4-benzoquinone + S-Adenosyl-L-homocysteine (R04990). Catalysed by demethylmenaquinone methyltransferase / 2-methoxy-6-polyprenyl-1,4-benzoquinol methylase: Mtai_v1c13080.
* D-Fructose <=> D-Fructose 6-phosphate. ATP + D-Fructose <=> ADP + D-Fructose 6-phosphate (R00760, EC 2.7.1.4). Catalysed by fructokinase: scrK (Mtai_v1c04880), Mtai_v1c19860.
* Sucrose <=> D-Fructose. Sucrose + H2O <=> D-Fructose + D-Glucose (R00801, EC 3.2.1.20). Catalysed by alpha-glucosidase: Mtai_v1c08990, Mtai_v1c18080, Mtai_v1c25470.
* (S)-3-Methyl-2-oxopentanoic acid + Enzyme N6-(lipoyl)lysine <=> [Dihydrolipoyllysine-residue (2-methylpropanoyl)transferase] S-(2-methylbutanoyl)dihydrolipoyllysine + CO2 (R04225, EC 1.2.4.4). Catalysed by 2-oxoisovalerate dehydrogenase E1 component subunit alpha: Mtai_v1c07480; 2-oxoisovalerate dehydrogenase E1 component subunit beta: Mtai_v1c07470.
* Prephytoene diphosphate <=> all-trans-Phytoene + Diphosphate (R07270, EC 2.5.1.32). Catalysed by 15-cis-phytoene synthase: Mtai_v1c24810.
* Enzyme N6-(dihydrolipoyl)lysine + NAD+ <=> Enzyme N6-(lipoyl)lysine + NADH + H+ (R07618, EC 1.8.1.4). Catalysed by dihydrolipoyl dehydrogenase: pdhD, Mtai_v1c14270.

Other genes on the map
* Mtai_v1c00200: hypothetical protein [K02439; EC 2.8.1.1]
* Mtai_v1c09310: fatty acid/phospholipid synthesis protein PlsX [K03621; EC 2.3.1.274]
* Mtai_v1c23200: acetylglutamate kinase [K05828; EC 2.7.2.17, 2.7.2.19]
* Mtai_v1c23220: N-acetyl-gamma-glutamyl-phosphate reductase [K05829; EC 1.2.1.103, 1.2.1.106]
* Mtai_v1c00520: N-carbamoylputrescine amidase [K12251; EC 3.5.1.53]
* Mtai_v1c00660: peptidase C45 acyl-coenzyme A:6-aminopenicillanic acid acyl-transferase [K19200]
* Mtai_v1c12090: hypothetical protein [K21162]

Modules complete in this genome
* Valine/isoleucine biosynthesis, pyruvate => valine / 2-oxobutanoate => isoleucine (M00019)
* Cysteine biosynthesis, serine => cysteine (M00021)
* Tryptophan biosynthesis, chorismate => tryptophan (M00023)
* Riboflavin biosynthesis, plants and bacteria, GTP => riboflavin/FMN/FAD (M00125)
* C10-C20 isoprenoid biosynthesis, bacteria (M00364)
* Histidine biosynthesis, PRPP => histidine (M00026)
* Glyoxylate cycle (M00012)
* Threonine biosynthesis, aspartate => homoserine => threonine (M00018)
* C5 isoprenoid biosynthesis, non-mevalonate pathway (M00096)
* Lycopene biosynthesis, geranylgeranyl-PP => lycopene (M00097)
* Leucine biosynthesis, 2-oxoisovalerate => 2-oxoisocaproate (M00432)
* dTDP-L-Rha biosynthesis, Glc-1P => dTDP-L-Rha (M00793)

Related pathways
* Glycolysis / Gluconeogenesis; Citrate cycle (TCA cycle); Pentose phosphate pathway; Ubiquinone and other terpenoid-quinone biosynthesis; Arginine biosynthesis; Purine metabolism; Alanine, aspartate and glutamate metabolism; Glycine, serine and threonine metabolism; Monobactam biosynthesis; Cysteine and methionine metabolism; Valine, leucine and isoleucine degradation; Valine, leucine and isoleucine biosynthesis; Lysine biosynthesis; Penicillin and cephalosporin biosynthesis; Carbapenem biosynthesis; Histidine metabolism; Tryptophan metabolism; Phenylalanine, tyrosine and tryptophan biosynthesis; Novobiocin biosynthesis; Cyanoamino acid metabolism; Starch and sucrose metabolism; Streptomycin biosynthesis; Polyketide sugar unit biosynthesis; Acarbose and validamycin biosynthesis; Glycerophospholipid metabolism; alpha-Linolenic acid metabolism; Glyoxylate and dicarboxylate metabolism; Butanoate metabolism; Riboflavin metabolism; Pantothenate and CoA biosynthesis; Porphyrin metabolism; Terpenoid backbone biosynthesis; Carotenoid biosynthesis; Biosynthesis of various plant secondary metabolites
